EMBL GEMs Klebsiella pneumoniae subsp pneumoniae HS11286: Fatty Acid Degradation
Organism: Klebsiella pneumoniae subsp pneumoniae HS11286
3 reactions and 4 genes.
The model file names no subsystems; reactions are grouped by the subsystem or pathway that their identifiers have in BiGG, VMH, KEGG or MetaCyc, so a group may be only a fragment of its pathway.

reaction | equation | compartment | EC | gene rule | PMID
Acyl-CoA dehydrogenase (butanoyl-CoA) | Crotonoyl-CoA + H+ + Nicotinamide adenine dinucleotide - reduced → Butanoyl-CoA + Nicotinamide adenine dinucleotide | cytosol | 1.3.99.2 | YP_005227392.1 or YP_005228519.1 | -
Acyl-CoA dehydrogenase (hexanoyl-CoA) | H+ + Trans-Hex-2-enoyl-CoA + Nicotinamide adenine dinucleotide - reduced → Hexanoyl-CoA (n-C6:0CoA) + Nicotinamide adenine dinucleotide | cytosol | 1.3.1.44 | YP_005225261.1 or YP_005228519.1 | -
Fatty acid  CoA ligase  tetradecanoate | ATP + Coenzyme A + Tetradecanoate (n-C14:0) → AMP + Diphosphate + Tetradecanoyl-CoA (n-C14:0CoA) | cytosol | - | YP_005226937.1 | -

Genes: YP_005227392.1, YP_005228519.1, YP_005225261.1, YP_005226937.1